One subsystem of Lactobacillus casei CRF28 (Tjmoutinho/Lactobacillus), a genome-scale metabolic model of Lacticaseibacillus casei CRF28: 52 reactions and 41 genes.
The model file names no subsystems; reactions are grouped by the subsystem or pathway that their identifiers have in BiGG, VMH, KEGG or MetaCyc, so a group may be only a fragment of its pathway.

1. ATP phosphohydrolase (protein-secreting), EC 3.6.1.15, 3.6.1.3, 3.6.1.5
   H2O + ATP -> ADP + Phosphate + H+  (cytosol)
   Genes: 1051654_._3_._peg_._2104 or 1051654_._3_._peg_._2760

2. guanosine-3',5'-bis(diphosphate) 3'-diphosphohydrolase, EC 3.1.7.2
   H2O + Guanosine 3',5'-bis(diphosphate) -> PPi + GDP  (cytosol)
   Genes: 1051654_._3_._peg_._1461

3. ATP:AMP phosphotransferase, EC 2.7.4.3
   ATP + AMP + H+ <-> 2 ADP  (cytosol)
   Genes: 1051654_._3_._peg_._2607

4. 2'-Deoxyguanosine 5'-triphosphate:oxydized-thioredoxin 2'-oxidoreductase, EC 1.17.4.2
   GTP + trdrd -> H2O + dGTP + trdox  (cytosol)
   Genes: 1051654_._3_._peg_._85

5. ATP:dGDP phosphotransferase, EC 2.7.4.6
   ATP + dGDP <-> ADP + dGTP  (cytosol)
   Genes: 1051654_._3_._peg_._639

6. ATP:deoxyguanosine 5'-phosphotransferase, EC 2.7.1.113
   ATP + Deoxyguanosine <-> ADP + H+ + dGMP  (cytosol)
   Genes: (1051654_._3_._peg_._1120 and 1051654_._3_._peg_._1120) or 1051654_._3_._peg_._1120

7. ATP:(d)GMP phosphotransferase, EC 2.7.4.12, 2.7.4.8
   ATP + H+ + dGMP <-> ADP + dGDP  (cytosol)
   Genes: 1051654_._3_._peg_._1576 or 1051654_._3_._peg_._1576

8. 5-phosphoribosylamine:diphosphate phospho-alpha-D-ribosyltransferase (glutamate-amidating), EC 2.4.2.14
   H2O + L-Glutamine + PRPP -> PPi + L-Glutamate + H+ + 5-Phosphoribosylamine  (cytosol)
   Genes: 1051654_._3_._peg_._1847 or 1051654_._3_._peg_._35

9. 5-Phospho-D-ribosylamine:glycine ligase (ADP-forming), EC 6.3.4.13
   ATP + Glycine + 5-Phosphoribosylamine -> ADP + Phosphate + H+ + GAR  (cytosol)
   Genes: 1051654_._3_._peg_._1843

10. 10-Formyltetrahydrofolate:5'-phosphoribosylglycinamide formyltransferase, EC 2.1.2.2
   10-Formyltetrahydrofolate + GAR <-> H+ + Tetrahydrofolate + N-Formyl-GAR  (cytosol)
   Genes: 1051654_._3_._peg_._1845 or 1051654_._3_._peg_._1845

11. 10-Formyltetrahydrofolate:5'-phosphoribosyl-5-amino-4-imidazolecarboxamide formyltransferase, EC 2.1.2.3
   10-Formyltetrahydrofolate + AICAR <-> Tetrahydrofolate + FAICAR  (cytosol)
   Genes: 1051654_._3_._peg_._1844 and 1051654_._3_._peg_._1844

12. IMP 1,2-hydrolase (decyclizing), EC 2.1.2.3, 3.5.4.10
   H2O + IMP <-> FAICAR  (cytosol)
   Genes: 1051654_._3_._peg_._1844 and 1051654_._3_._peg_._1844

13. 5'-Phosphoribosylformylglycinamide:L-glutamine amido-ligase (ADP-forming), EC 6.3.5.3
   H2O + ATP + L-Glutamine + N-Formyl-GAR -> ADP + Phosphate + L-Glutamate + H+ + 5'-Phosphoribosylformylglycinamidine  (cytosol)
   Genes: 1051654_._3_._peg_._1848 and 1051654_._3_._peg_._1849 and 1051654_._3_._peg_._1850

14. 2-(Formamido)-N1-(5-phosphoribosyl)acetamidine cyclo-ligase (ADP-forming), EC 6.3.3.1
   ATP + 5'-Phosphoribosylformylglycinamidine <-> ADP + Phosphate + H+ + AIR  (cytosol)
   Genes: 1051654_._3_._peg_._1846 or 1051654_._3_._peg_._1846

15. ATP:GDP phosphotransferase, EC 2.7.4.6
   ATP + GDP <-> ADP + GTP  (cytosol)
   Genes: 1051654_._3_._peg_._639

16. guanosine:phosphate alpha-D-ribosyltransferase, EC 2.4.2.1, 2.4.2.15
   Phosphate + Guanosine <-> Guanine + Ribose 1-phosphate  (cytosol)
   Genes: 1051654_._3_._peg_._158

17. GMP:diphosphate 5-phospho-alpha-D-ribosyltransferase, EC 2.4.2.22, 2.4.2.7, 2.4.2.8
   PRPP + Guanine -> PPi + H+ + GMP  (cytosol)
   Genes: 1051654_._3_._peg_._2661

18. inosine-5'-phosphate:NADP+ oxidoreductase (aminating), EC 1.6.6.8, 1.7.1.7
   NADPH + 2 H+ + GMP -> NADP + NH3 + IMP  (cytosol)
   Genes: 1051654_._3_._peg_._780

19. IMP:L-aspartate ligase (GDP-forming), EC 6.3.4.4
   GTP + L-Aspartate + IMP -> Phosphate + GDP + 2 H+ + Adenylosuccinate  (cytosol)
   Genes: 1051654_._3_._peg_._75

20. N6-(1,2-dicarboxyethyl)AMP AMP-lyase (fumarate-forming), EC 4.3.2.2
   Adenylosuccinate <-> AMP + Fumarate  (cytosol)
   Genes: 1051654_._3_._peg_._2071 or 1051654_._3_._peg_._2071

21. 1-(5'-Phosphoribosyl)-5-amino-4-(N-succinocarboxamide)-imidazole AMP-lyase, EC 4.3.2.2
   SAICAR <-> H+ + Fumarate + AICAR  (cytosol)
   Genes: 1051654_._3_._peg_._2071 or 1051654_._3_._peg_._2071

22. IMP:NAD+ oxidoreductase, EC 1.1.1.205
   H2O + NAD + IMP <-> NADH + H+ + XMP  (cytosol)
   Genes: 1051654_._3_._peg_._1739

23. ATP:GMP phosphotransferase, EC 2.7.4.8
   ATP + H+ + GMP <-> ADP + GDP  (cytosol)
   Genes: 1051654_._3_._peg_._1576 or 1051654_._3_._peg_._1576

24. Deoxyguanosine:orthophosphate ribosyltransferase, EC 2.4.2.1, 2.4.2.4
   Phosphate + Deoxyguanosine <-> Guanine + deoxyribose-1-phosphate  (cytosol)
   Genes: 1051654_._3_._peg_._158

25. Guanine aminohydrolase, EC 3.5.4.3
   H2O + H+ + Guanine -> NH3 + XAN  (cytosol)
   Genes: 1051654_._3_._peg_._1049 or 1051654_._3_._peg_._1799

26. XMP:pyrophosphate phosphoribosyltransferase, EC 2.4.2.22, 2.4.2.8
   PRPP + XAN -> PPi + H+ + XMP  (cytosol)
   Genes: 1051654_._3_._peg_._2661 or 1051654_._3_._peg_._2074

27. Xanthosine:orthophosphate ribosyltransferase, EC 2.4.2.-, 2.4.2.1
   Phosphate + Xanthosine <-> XAN + Ribose 1-phosphate  (cytosol)
   Genes: 1051654_._3_._peg_._158

28. inosine:phosphate alpha-D-ribosyltransferase, EC 2.4.2.1, 2.4.2.15
   Phosphate + Inosine <-> HYXN + Ribose 1-phosphate  (cytosol)
   Genes: 1051654_._3_._peg_._158

29. IMP:diphosphate phospho-D-ribosyltransferase, EC 2.4.2.8
   PRPP + HYXN -> PPi + H+ + IMP  (cytosol)
   Genes: 1051654_._3_._peg_._2661

30. Deoxyinosine:orthophosphate ribosyltransferase, EC 2.4.2.1, 2.4.2.4
   Phosphate + Deoxyinosine <-> HYXN + deoxyribose-1-phosphate  (cytosol)
   Genes: 1051654_._3_._peg_._158

31. Deoxyadenosine:orthophosphate ribosyltransferase, EC 2.4.2.1
   Phosphate + Deoxyadenosine <-> Adenine + deoxyribose-1-phosphate  (cytosol)
   Genes: 1051654_._3_._peg_._158

32. AMP:diphosphate phospho-D-ribosyltransferase, EC 2.4.2.7, 2.4.2.8
   PRPP + Adenine -> PPi + AMP + H+  (cytosol)
   Genes: 1051654_._3_._peg_._1493

33. Adenosine:phosphate alpha-D-ribosyltransferase, EC 2.4.2.1
   Phosphate + Adenosine <-> Adenine + Ribose 1-phosphate  (cytosol)
   Genes: 1051654_._3_._peg_._158

34. urate-3-ribonucleoside:phosphate D-ribosyltransferase, EC 2.4.2.16
   Phosphate + Urate-3-ribonucleoside <-> Urate + Ribose 1-phosphate  (cytosol)
   Genes: 1051654_._3_._peg_._1798

35. 1-(5-Phosphoribosyl)-5-amino-4-carboxyimidazole:L-aspartate ligase (ADP-forming), EC 6.3.2.6
   ATP + L-Aspartate + 5'-Phosphoribosyl-4-carboxy-5-aminoimidazole -> ADP + Phosphate + H+ + SAICAR  (cytosol)
   Genes: 1051654_._3_._peg_._1851 or 1051654_._3_._peg_._1846

36. ATP:IDP phosphotransferase, EC 2.7.4.6
   ATP + IDP <-> ADP + ITP  (cytosol)
   Genes: 1051654_._3_._peg_._639

37. ADPribose ribophosphohydrolase, EC 3.6.1.-, 3.6.1.13, 3.6.1.21
   H2O + ADPribose -> AMP + 2 H+ + ribose-5-phosphate  (cytosol)
   Genes: 1051654_._3_._peg_._1205 or 1051654_._3_._peg_._1362

38. ATP:deoxyadenosine 5'-phosphotransferase, EC 2.7.1.76
   ATP + Deoxyadenosine <-> ADP + H+ + dAMP  (cytosol)
   Genes: 1051654_._3_._peg_._1120 and 1051654_._3_._peg_._1120

39. ATP:dAMP phosphotransferase, EC 2.7.4.11, 2.7.4.3
   ATP + H+ + dAMP <-> ADP + dADP  (cytosol)
   Genes: 1051654_._3_._peg_._2607

40. ATP:dADP phosphotransferase, EC 2.7.4.6
   ATP + dADP <-> ADP + dATP  (cytosol)
   Genes: 1051654_._3_._peg_._639

41. 2'-Deoxyadenosine 5'-diphosphate:oxidized-thioredoxin 2'-oxidoreductase, EC 1.17.4.1
   ADP + trdrd -> H2O + dADP + trdox  (cytosol)
   Genes: 1051654_._3_._peg_._1394 and 1051654_._3_._peg_._1395 and 1051654_._3_._peg_._649

42. ATP:GTP 3'-diphosphotransferase, EC 2.7.6.5
   ATP + GTP <-> AMP + 2 H+ + Guanosine 5'-triphosphate,3'-diphosphate  (cytosol)
   Genes: 1051654_._3_._peg_._1461 or (1051654_._3_._peg_._770 or 1051654_._3_._peg_._771)

43. ATP diphosphate-lyase (cyclizing; 3',5'-cyclic-AMP-forming), EC 4.6.1.1
   ATP -> PPi + H+ + cAMP  (cytosol)
   Genes: 1051654_._3_._peg_._769 or 1051654_._3_._peg_._769

44. 2',3'-Cyclic AMP 3'-nucleotidohydrolase, EC 3.1.4.16
   H2O + 2',3'-Cyclic AMP -> H+ + 3'-AMP  (cytosol)
   Genes: 1051654_._3_._peg_._1279

45. 2',3'-Cyclic GMP 3'-nucleotidohydrolase, EC 3.1.4.16
   H2O + 2',3'-Cyclic GMP -> H+ + Gp  (cytosol)
   Genes: 1051654_._3_._peg_._1279

46. ATP:adenosine 5'-phosphotransferase, EC 2.7.1.20, 2.7.1.74
   ATP + Adenosine <-> ADP + AMP + H+  (cytosol)
   Genes: 1051654_._3_._peg_._1659 or 1051654_._3_._peg_._1660

47. 2'-Deoxyguanosine 5'-diphosphate:oxidized-thioredoxin 2'-oxidoreductase, EC 1.17.4.1
   GDP + trdrd -> H2O + dGDP + trdox  (cytosol)
   Genes: 1051654_._3_._peg_._1394 and 1051654_._3_._peg_._1395 and 1051654_._3_._peg_._649

48. 5-Hydroxyisourate amidohydrolase, EC 3.5.2.17
   H2O + 5-Hydroxyisourate -> H+ + 5-Hydroxy-2-oxo-4-ureido-2,5-dihydro-1H-imidazole-5-carboxylate  (cytosol)
   Genes: 1051654_._3_._peg_._1379

49. rxn04457
   5-Hydroxy-2-oxo-4-ureido-2,5-dihydro-1H-imidazole-5-carboxylate -> CO2 + (R)-Allantoin  (cytosol)

50. Deoxyadenosine aminohydrolase, EC 3.5.4.4
   H2O + H+ + Deoxyadenosine -> NH3 + Deoxyinosine  (cytosol)
   Genes: 1051654_._3_._peg_._1799

51. Adenosine aminohydrolase, EC 3.5.4.4
   H2O + H+ + Adenosine -> NH3 + Inosine  (cytosol)
   Genes: 1051654_._3_._peg_._1799

52. 2'-Deoxyadenosine 5'-triphosphate:oxydized-thioredoxin 2'-oxidoreductase, EC 1.17.4.2
   ATP + trdrd -> H2O + dATP + trdox  (cytosol)
   Genes: 1051654_._3_._peg_._85

Genes: 1051654_._3_._peg_._2661, 1051654_._3_._peg_._2104, 1051654_._3_._peg_._2760, 1051654_._3_._peg_._158, 1051654_._3_._peg_._2071, 1051654_._3_._peg_._1461, 1051654_._3_._peg_._780, 1051654_._3_._peg_._2607, 1051654_._3_._peg_._85, 1051654_._3_._peg_._1120, 1051654_._3_._peg_._1493, 1051654_._3_._peg_._1847, 1051654_._3_._peg_._35, 1051654_._3_._peg_._639, 1051654_._3_._peg_._75, 1051654_._3_._peg_._1576, 1051654_._3_._peg_._1851, 1051654_._3_._peg_._1846, 1051654_._3_._peg_._2074, 1051654_._3_._peg_._1844, 1051654_._3_._peg_._1205, 1051654_._3_._peg_._1362, 1051654_._3_._peg_._1843, 1051654_._3_._peg_._1798, 1051654_._3_._peg_._1394, 1051654_._3_._peg_._1395, 1051654_._3_._peg_._649, 1051654_._3_._peg_._770, 1051654_._3_._peg_._771, 1051654_._3_._peg_._769, 1051654_._3_._peg_._1279, 1051654_._3_._peg_._1739, 1051654_._3_._peg_._1848, 1051654_._3_._peg_._1849, 1051654_._3_._peg_._1850, 1051654_._3_._peg_._1659, 1051654_._3_._peg_._1660, 1051654_._3_._peg_._1379, 1051654_._3_._peg_._1049, 1051654_._3_._peg_._1799, 1051654_._3_._peg_._1845

Subsystem: Purine metabolism